One subsystem of GCA_040096145.1 (dienerlab/2026_strain_course), a genome-scale metabolic model of an organism or community that the file does not name: 3 reactions and 4 genes.

1. sulfoquinovose isomerase, EC 5.3.1.31
   6-deoxy-6-sulfo-D-glucopyranose ⇌ 6-deoxy-6-sulfo-D-fructofuranose  (cytosol)
   Genes: JBBMFH010000019_1_83

2. sulfofructose kinase, EC 2.7.1.184
   ATP + 6-deoxy-6-sulfo-D-fructofuranose → H+ + ADP + 6-deoxy-1-O-phosphonato-6-sulfonato-D-fructofuranose  (cytosol)
   Genes: JBBMFH010000019_1_80

3. sulfofructosephosphate aldolase, EC 4.1.2.57
   6-deoxy-1-O-phosphonato-6-sulfonato-D-fructofuranose → Glycerone-phosphate + 2-Hydroxy-3-oxopropane-1-sulfonate  (cytosol)
   Genes: JBBMFH010000007_1_32 or JBBMFH010000019_1_82

Genes: JBBMFH010000019_1_80, JBBMFH010000007_1_32, JBBMFH010000019_1_82, JBBMFH010000019_1_83

Subsystem: sulfoquinovose degradation VI